Path2Models BMID000000141165: Ubiquinone and other terpenoid-quinone biosynthesis
Organism: Plasmodium falciparum (isolate Dd2)
5 reactions and 2 genes.
The model assigns no subsystems; reactions are grouped by the KEGG pathway of their KEGG reaction, so a group may be only a fragment of its pathway. Arrows are two-way because the pipeline did not curate directions.

reaction | equation | compartment | EC | gene rule | PMID
MNXR60917_i: R08774 | S-adenosyl-L-homocysteine + 2-Polyprenyl-3-methyl-6-methoxy-1,4-benzoquinone <=> S-adenosyl-L-methionine + 2-Polyprenyl-6-methoxy-1,4-benzoquinone | intracellular | 2.1.1.201 | PFDG_01321 | -
MNXR59752_i: R04983 | H(+) + S-adenosyl-L-homocysteine + 2-Hexaprenyl-3-methyl-6-methoxy-1,4-benzoquinone <=> S-adenosyl-L-methionine + 2-hexaprenyl-6-methoxy-1,4-benzoquinone | intracellular | 2.1.1.201 | PFDG_01321 | -
MNXR59756_i: Polyisopentenylpyrolinate:4-hydroxybenzoate nonaprenyltransferase | H(+) + diphosphate(3-) + 4-Hydroxy-3-polyprenylbenzoate <=> 4-hydroxybenzoate + all-trans-Polyprenyl diphosphate | intracellular | 2.5.1.-, 2.5.1.39 | PFDG_04424 | -
MNXR59898_i: R05616 | all-trans-Hexaprenyl diphosphate + 4-hydroxybenzoate <=> diphosphate(3-) + 3-hexaprenyl-4-hydroxybenzoate | intracellular | 2.5.1.-, 2.5.1.39 | PFDG_04424 | -
MNXR58354_i: solanesyl-diphosphate:4-hydroxybenzoate nonaprenyltransferase | H(+) + diphosphate(3-) + nonaprenyl-4-hydroxybenzoate <=> 4-hydroxybenzoate + Solanesyl diphosphate | intracellular | 2.5.1.39 | PFDG_04424 | -

Genes: PFDG_04424, PFDG_01321